Glycine, serine and threonine metabolism in Saccharomyces cerevisiae S288C
Subsystem of The Consensus Genome-Scale Metabolic Model of Yeast (hongzhonglu/digital_cell_course), a genome-scale metabolic model of Saccharomyces cerevisiae S288C. It holds 28 reactions and 23 genes.

1. aspartate kinase (r_0215), EC 2.7.2.4
   ATP + L-aspartate → 4-phospho-L-aspartate + ADP  (cytoplasm)
   Genes: HOM3 [YER052C]
   Evidence: PMID 9315655
   KEGG R00480; MetaNetX MNXR96085

2. aspartate-semialdehyde dehydrogenase (r_0219), EC 1.2.1.11
   4-phospho-L-aspartate + H+ + NADPH → L-aspartate 4-semialdehyde + NADP(+) + phosphate  (cytoplasm)
   Genes: HOM2 [YDR158W]
   Evidence: PMID 2570346
   KEGG R02291; MetaNetX MNXR96039

3. homoserine dehydrogenase (NADH) (r_0546), EC 1.1.1.3
   H+ + L-aspartate 4-semialdehyde + NADH → L-homoserine + NAD  (cytoplasm)
   Genes: HOM6 [YJR139C]
   Evidence: PMID 8500624, 11341914
   KEGG R01775; MetaNetX MNXR100734

4. homoserine kinase (r_0548), EC 2.7.1.39
   ATP + L-homoserine → ADP + H+ + O-phospho-L-homoserine  (cytoplasm)
   Genes: THR1 [YHR025W]
   Evidence: PMID 8973190
   KEGG R01771; MetaNetX MNXR100737

5. threonine synthase (r_1041), EC 4.2.3.1
   H2O + O-phospho-L-homoserine → L-threonine + phosphate  (cytoplasm)
   Genes: THR4 [YCR053W]
   Evidence: PMID 8082795
   KEGG R01466; MetaNetX MNXR104846

6. L-threonine deaminase (r_0692), EC 4.3.1.17, 4.3.1.19
   L-threonine → 2-oxobutanoate + ammonium  (cytoplasm)
   Genes: CHA1 [YCL064C]
   Evidence: PMID 1628804
   KEGG R00996; MetaNetX MNXR104714

7. threonine aldolase (r_1040), EC 4.1.2.48
   L-threonine → acetaldehyde + L-glycine  (cytoplasm)
   Genes: GLY1 [YEL046C]
   Evidence: PMID 9151955
   KEGG R00751; MetaNetX MNXR104833

8. glycine hydroxymethyltransferase (r_0502), EC 2.1.2.1
   L-serine + THF ⇌ 5,10-methylenetetrahydrofolate + H2O + L-glycine  (cytoplasm)
   Genes: SHM2 [YLR058C]
   Evidence: PMID 8852837
   KEGG R00945; MetaNetX MNXR100142
   Note: alternative MetaNetX ID MNXR124474 (PR #220)

9. homoserine dehydrogenase (NADP) (r_0547), EC 1.1.1.3
   H+ + L-aspartate 4-semialdehyde + NADPH → L-homoserine + NADP(+)  (cytoplasm)
   Genes: HOM6 [YJR139C]
   Evidence: PMID 8500624
   KEGG R01775; MetaNetX MNXR100734

10. L-allo-threonine dehydrogenase (r_0676), EC 1.1.1.381
   L-allothreonine + NADP(+) ⇌ H+ + L-2-amino-3-oxobutanoate + NADPH  (cytoplasm)
   Genes: ORA1 [YMR226C]
   Evidence: PMID 12535615
   KEGG R10851; MetaNetX MNXR96121

11. glycine C-acetyltransferase (r_0500)
   CoA + L-2-amino-3-oxobutanoate → acetyl-CoA + L-glycine  (cytoplasm)
   Evidence: PMID 3086094
   KEGG R00371; MetaNetX MNXR100313

12. L-2-amino-3-oxobutanoate decarboxylation (spontaneous) (r_1872)
   H+ + L-2-amino-3-oxobutanoate → aminoacetone + CO2  (cytoplasm)
   KEGG R03758; MetaNetX MNXR95851

13. Aminoacetone:oxygen oxidoreductase(deaminating)(flavin-containing) (r_0200)
   aminoacetone + H2O + oxygen → ammonium + hydrogen peroxide + methylglyoxal  (cytoplasm)
   Evidence: PMID 3086094
   KEGG R02529; MetaNetX MNXR95149

14. L-serine dehydrogenase (r_0690), EC 1.1.1.381
   L-serine + NADP(+) → H+ + L-alpha-formylglycine + NADPH  (cytoplasm)
   Genes: ORA1 [YMR226C]
   Evidence: PMID 12535615
   KEGG R06126; MetaNetX MNXR101242

15. glycine hydroxymethyltransferase (r_0503), EC 2.1.2.1
   L-serine + THF ⇌ 5,10-methylenetetrahydrofolate + H2O + L-glycine  (mitochondrion)
   Genes: SHM1 [YBR263W]
   Evidence: PMID 22672422, 8852837
   KEGG R00945; MetaNetX MNXR100142
   Note: alternative MetaNetX ID MNXR124474 (PR #220)

16. glycine cleavage system (r_0501), EC 1.4.4.2, 1.8.1.4, 2.1.2.10
   L-glycine + NAD + THF → 5,10-methylenetetrahydrofolate + ammonium + CO2 + NADH  (mitochondrion)
   Genes: GCV3 [YAL044C] and GCV1 [YDR019C] and LPD1 [YFL018C] and GCV2 [YMR189W]

17. glycine-cleavage complex (lipoamide) (r_0505), EC 1.2.4.2, 1.4.4.2, 1.8.1.4, 2.1.2.10, 2.3.1.61
   dihydrolipoamide + NAD → H+ + lipoamide + NADH  (mitochondrion)
   Genes: (GCV3 [YAL044C] and GCV1 [YDR019C] and LPD1 [YFL018C] and GCV2 [YMR189W]) or (KGD2 [YDR148C] and LPD1 [YFL018C] and KGD1 [YIL125W])
   KEGG R01698; MetaNetX MNXR100066

18. L-allo-threonine aldolase (r_0675), EC 4.1.2.48
   L-allothreonine → acetaldehyde + L-glycine  (cytoplasm)
   Genes: GLY1 [YEL046C]
   Evidence: PMID 9151955
   KEGG R06171; MetaNetX MNXR104834

19. L-threonine deaminase (r_0693), EC 4.3.1.19
   L-threonine → 2-oxobutanoate + ammonium  (mitochondrion)
   Genes: ILV1 [YER086W]
   Evidence: PMID 3289762
   KEGG R00996; MetaNetX MNXR104714

20. phosphoglycerate dehydrogenase (r_0891), EC 1.1.1.399, 1.1.1.95
   3-phosphonato-D-glycerate(3-) + NAD → 3-phospho-hydroxypyruvate + H+ + NADH  (cytoplasm)
   Genes: SER3 [YER081W] or SER33 [YIL074C]
   Evidence: PMID 12525494
   KEGG R01513; MetaNetX MNXR102527

21. phosphoserine transaminase (r_0918), EC 2.6.1.52
   3-phospho-hydroxypyruvate + L-glutamate → 2-oxoglutarate + 3-phospho-serine  (cytoplasm)
   Genes: SER1 [YOR184W]
   Evidence: PMID 8017107
   KEGG R04173; MetaNetX MNXR103225

22. phosphoglycerate dehydrogenase (r_4570), EC 1.1.1.95
   NAD + 2-hydroxyglutarate ⇌ 2-oxoglutarate + H+ + NADH  (cytoplasm)
   Genes: SER33 [YIL074C] or SER3 [YER081W]
   KEGG R08198; MetaNetX MNXR111769
   Note: metabolites observed in metabolomics data (PR #156)

23. phosphoserine phosphatase (L-serine) (r_0917), EC 3.1.3.3
   3-phospho-serine + H2O → L-serine + phosphate  (cytoplasm)
   Genes: SER2 [YGR208W]
   Evidence: PMID 1326413
   KEGG R00582; MetaNetX MNXR103260

24. cystathionine beta-synthase (r_0309), EC 4.2.1.22
   L-homocysteine + L-serine → H2O + L-cystathionine  (cytoplasm)
   Genes: CYS4 [YGR155W]
   Evidence: PMID 10766767
   KEGG R01290; MetaNetX MNXR97019

25. L-serine deaminase (r_0689), EC 4.3.1.17, 4.3.1.19
   L-serine → ammonium + pyruvate  (cytoplasm)
   Genes: CHA1 [YCL064C]
   Evidence: PMID 2194168
   KEGG R00220; MetaNetX MNXR104339

26. acid phosphatase / phosphotransferase (r_4344), EC 3.1.3.-
   H2O + O-phospho-L-threonine → L-threonine + phosphate  (cytoplasm)
   MetaNetX MNXR103332
   Note: added after the Biolog update (PR #149); rhea:30579;O-phospho-L-threonine_P Source

27. D-O-Phosphoserine phosphohydrolase (r_4407), EC 3.1.3.3
   H2O + O-phosphonatooxy-D-serine(2-) ⇌ phosphate + D-Serine  (cytoplasm)
   KEGG R02853; MetaNetX MNXR103265
   Note: added after the Biolog update (PR #149); rhea:24873;O-phosphonatooxy-D-serine(2-)_P Source

28. D-serine ammonia-lyase (r_4248), EC 4.3.1.18
   D-Serine → ammonium + pyruvate  (cytoplasm)
   Genes: DSD1 [YGL196W]
   KEGG R00221; MetaNetX MNXR104338
   Note: added after new annotation (PR #142) | rxnDirection curated (PR #227)